Glutathione metabolism in Lactiplantibacillus plantarum
Subsystem of Lactobacillus plantarum strain NCU116 (Tjmoutinho/Lactobacillus), a genome-scale metabolic model of Lactiplantibacillus plantarum. It holds 5 reactions and 5 genes.
The model file names no subsystems; reactions are grouped by the subsystem or pathway that their identifiers have in BiGG, VMH, KEGG or MetaCyc, so a group may be only a fragment of its pathway.

1. L-cysteinylglycine dipeptidase, EC 3.4.11.1, 3.4.11.2, 3.4.11.23
   H2O + Cys-Gly ⇌ Glycine + L-Cysteine  (cytosol)
   Genes: 1590_._269_._peg_._895 or 1590_._269_._peg_._2946

2. gamma-L-Glutamyl-L-cysteine:glycine ligase (ADP-forming), EC 6.3.2.3
   ATP + Glycine + gamma-Glutamylcysteine → ADP + Phosphate + GSH + H+  (cytosol)
   Genes: 1590_._269_._peg_._2255

3. Glutathione:hydrogen-peroxide oxidoreductase, EC 1.11.1.9
   H2O2 + 2 GSH → 2 H2O + Oxidized glutathione  (cytosol)
   Genes: 1590_._269_._peg_._921 or 1590_._269_._peg_._921

4. Thiosulfate:thiol sulfurtransferase, EC 2.8.1.3
   2 GSH + H2S2O3 ⇌ H+ + Sulfite + Oxidized glutathione + H2S  (cytosol)
   Genes: 1590_._269_._peg_._2380

5. L-Glutamate:L-cysteine gamma-ligase (ADP-forming), EC 6.3.2.2
   ATP + L-Glutamate + L-Cysteine → ADP + Phosphate + H+ + gamma-Glutamylcysteine  (cytosol)
   Genes: 1590_._269_._peg_._2255

Genes: 1590_._269_._peg_._2255, 1590_._269_._peg_._895, 1590_._269_._peg_._2946, 1590_._269_._peg_._921, 1590_._269_._peg_._2380